GCF_964243965.1 (pascalaldo/bigg_models_data): Transport (part 1 of 2)
Organism: an organism or community that the file does not name
124 reactions and 174 genes.
The model file names no subsystems; reactions are grouped by the subsystem or pathway that their identifiers have in BiGG, VMH, KEGG or MetaCyc, so a group may be only a fragment of its pathway.

1. 2  hydroxymethyl phenol transport inout via proton symport (2HXMPt6)
   2 Hydroxymethyl phenol [extracellular space] + H+ [extracellular space] <=> 2 Hydroxymethyl phenol [cytosol] + H+ [cytosol]
   MetaNetX MNXR94804

2. 2 Phosphoglycolate transport inout via proton symport (2PGLYCt6)
   2-Phosphoglycolate [extracellular space] + H+ [extracellular space] <=> 2-Phosphoglycolate [cytosol] + H+ [cytosol]
   MetaNetX MNXR94822

3. N-Acetyl-D-glucosamine transport via PEP:Pyr PTS (ACGApts)
   N-Acetyl-D-glucosamine [extracellular space] + Phosphoenolpyruvate [cytosol] => N-Acetyl-D-glucosamine 6-phosphate [cytosol] + Pyruvate [cytosol]
   Genes: CLOINNGCF_964243965_10655 or (CLOINNGCF_964243965_00730 and CLOINNGCF_964243965_06655) or (CLOINNGCF_964243965_00730 and CLOINNGCF_964243965_06655 and CLOINNGCF_964243965_18680)
   MetaNetX MNXR95253

4. Galactose transport via PTS (GALpts)
   D-Galactose [extracellular space] + Phosphoenolpyruvate [cytosol] <=> D-Galactose 6-phosphate [cytosol] + Pyruvate [cytosol]
   Genes: CLOINNGCF_964243965_00730 and CLOINNGCF_964243965_06655 and CLOINNGCF_964243965_19415

5. Lactose transport via PEP:Pyr PTS (LACpts)
   Lactose [extracellular space] + Phosphoenolpyruvate [cytosol] <=> Lactose-6-phosphate [cytosol] + Pyruvate [cytosol]
   Genes: CLOINNGCF_964243965_19415
   MetaNetX MNXR101001

6. Dipeptide transport via ABC system ala-gln (ALAGLNtr)
   Ala-Gln [extracellular space] + ATP [cytosol] + H2O [cytosol] => ADP [cytosol] + Ala-Gln [cytosol] + H+ [cytosol] + Phosphate [cytosol]

7. Dipeptide transport via ABC system ala-gly (ALAGLYtr)
   L-alanylglycine [extracellular space] + ATP [cytosol] + H2O [cytosol] => ADP [cytosol] + L-alanylglycine [cytosol] + H+ [cytosol] + Phosphate [cytosol]

8. Dipeptide transport via ABC system ala-his (ALAHIStr)
   Ala-His [extracellular space] + ATP [cytosol] + H2O [cytosol] => ADP [cytosol] + Ala-His [cytosol] + H+ [cytosol] + Phosphate [cytosol]

9. Dipeptide transport via ABC system ala-leu (ALALEUt)
   Ala-Leu [extracellular space] + ATP [cytosol] + H2O [cytosol] => ADP [cytosol] + Ala-Leu [cytosol] + H+ [cytosol] + Phosphate [cytosol]

10. Dipeptide transport via ABC system ala-thr (ALATHRtr)
   Ala-L-Thr-L [extracellular space] + ATP [cytosol] + H2O [cytosol] => ADP [cytosol] + Ala-L-Thr-L [cytosol] + H+ [cytosol] + Phosphate [cytosol]

11. L-alanine transport via ABC system (ALAabc)
   L-Alanine [extracellular space] + ATP [cytosol] + H2O [cytosol] => ADP [cytosol] + L-Alanine [cytosol] + H+ [cytosol] + Phosphate [cytosol]
   Genes: CLOINNGCF_964243965_13235 or CLOINNGCF_964243965_13240 or CLOINNGCF_964243965_17095 or (CLOINNGCF_964243965_15165 and CLOINNGCF_964243965_15170 and CLOINNGCF_964243965_15175 and CLOINNGCF_964243965_15180 and CLOINNGCF_964243965_15185)
   MetaNetX MNXR95703

12. Arbutin transport via PEPPyr PTS (ARBTpts)
   Arbutin [extracellular space] + Phosphoenolpyruvate [cytosol] => Arbutin 6-phosphate [cytosol] + Pyruvate [cytosol]
   Genes: CLOINNGCF_964243965_01495 or (CLOINNGCF_964243965_00730 and CLOINNGCF_964243965_06655) or (CLOINNGCF_964243965_00730 and CLOINNGCF_964243965_06655 and CLOINNGCF_964243965_10655)
   Rhea 34943, 34944; MetaNetX MNXR95932

13. L-arabinose transport via ABC system (ARBabc), EC 3.6.3.17
   L-Arabinose [extracellular space] + ATP [cytosol] + H2O [cytosol] => ADP [cytosol] + L-Arabinose [cytosol] + H+ [cytosol] + Phosphate [cytosol]
   Genes: CLOINNGCF_964243965_09835
   MetaNetX MNXR95935

14. L-arabinose transport via proton symport (ARBt2r)
   L-Arabinose [extracellular space] + H+ [extracellular space] => L-Arabinose [cytosol] + H+ [cytosol]
   Genes: CLOINNGCF_964243965_10130
   MetaNetX MNXR95936

15. L-ascorbate transport via PEP:Pyr PTS (ASCBpts)
   L-Ascorbate [extracellular space] + Phosphoenolpyruvate [cytosol] => L-ascorbate-6-phosphate [cytosol] + Pyruvate [cytosol]
   Genes: CLOINNGCF_964243965_00730 and CLOINNGCF_964243965_06655 and CLOINNGCF_964243965_16800 and CLOINNGCF_964243965_16805

16. L-aspartate transport via ABC system (ASPabc), EC 3.6.3.21
   L-Aspartate [extracellular space] + ATP [cytosol] + H2O [cytosol] => ADP [cytosol] + L-Aspartate [cytosol] + H+ [cytosol] + Phosphate [cytosol]
   Genes: CLOINNGCF_964243965_13235 or CLOINNGCF_964243965_13240 or CLOINNGCF_964243965_17095 or (CLOINNGCF_964243965_13845 and CLOINNGCF_964243965_17090)
   Rhea 29039, 29040; MetaNetX MNXR96103

17. Biotin ABC transporter (BTNt)
   ATP [cytosol] + Biotin [extracellular space] + H2O [cytosol] => ADP [cytosol] + Biotin [cytosol] + H+ [cytosol] + Phosphate [cytosol]
   Genes: CLOINNGCF_964243965_17855 and CLOINNGCF_964243965_17860 and CLOINNGCF_964243965_17865

18. Calcium efflux  via ABC system (CA2abc1), EC 3.6.3.8
   ATP [cytosol] + Calcium [cytosol] + H2O [cytosol] => ADP [cytosol] + Calcium [extracellular space] + H+ [cytosol] + Phosphate [cytosol]
   Genes: CLOINNGCF_964243965_08605
   Rhea 18105, 18106; MetaNetX MNXR96435

19. Cadmium transport out via ABC system (CD2abc1), EC 3.6.3.3, 3.6.3.46
   ATP [cytosol] + Cadmium [cytosol] + H2O [cytosol] => ADP [cytosol] + Cadmium [extracellular space] + H+ [cytosol] + Phosphate [cytosol]
   Genes: CLOINNGCF_964243965_07095
   Rhea 12132, 12133; MetaNetX MNXR96495

20. Choline sulfate transport in via ABC system (CHOLSabc_1)
   ATP [cytosol] + Choline sulfate [extracellular space] + H2O [cytosol] => ADP [cytosol] + Choline sulfate [cytosol] + H+ [cytosol] + Phosphate [cytosol]
   Genes: CLOINNGCF_964243965_05730 or CLOINNGCF_964243965_12085
   MetaNetX MNXR96706

21. L-cysteine transport via ABC system (CYSabc), EC 3.6.3.21
   ATP [cytosol] + L-Cysteine [extracellular space] + H2O [cytosol] => ADP [cytosol] + L-Cysteine [cytosol] + H+ [cytosol] + Phosphate [cytosol]
   Genes: CLOINNGCF_964243965_05610 or CLOINNGCF_964243965_13235 or CLOINNGCF_964243965_13240 or CLOINNGCF_964243965_17095
   Rhea 29783, 29784; MetaNetX MNXR97025

22. D-alanine transport via proton symport (DALAt2r)
   D-Alanine [extracellular space] + H+ [extracellular space] => D-Alanine [cytosol] + H+ [cytosol]
   Genes: CLOINNGCF_964243965_07075 or CLOINNGCF_964243965_13390
   Rhea 28903, 28904; MetaNetX MNXR97135

23. Dipeptide transport via ABC system  ala asp (DIPEPabc1)
   Ala L asp L [extracellular space] + ATP [cytosol] + H2O [cytosol] => ADP [cytosol] + Ala L asp L [cytosol] + H+ [cytosol] + Phosphate [cytosol]
   Genes: CLOINNGCF_964243965_15090 and CLOINNGCF_964243965_15145 and CLOINNGCF_964243965_15150 and CLOINNGCF_964243965_15155
   Rhea 37263, 37264; MetaNetX MNXR97467

24. Dipeptide transport via ABC system  gly glu (DIPEPabc10)
   ATP [cytosol] + Gly glu L [extracellular space] + H2O [cytosol] => ADP [cytosol] + Gly glu L [cytosol] + H+ [cytosol] + Phosphate [cytosol]
   Genes: CLOINNGCF_964243965_15090 and CLOINNGCF_964243965_15145 and CLOINNGCF_964243965_15150 and CLOINNGCF_964243965_15155
   MetaNetX MNXR97468

25. Dipeptide transport via ABC system  met ala (DIPEPabc12)
   ATP [cytosol] + H2O [cytosol] + Met L ala L C8H16N2O3S [extracellular space] => ADP [cytosol] + H+ [cytosol] + Met L ala L C8H16N2O3S [cytosol] + Phosphate [cytosol]
   Genes: CLOINNGCF_964243965_15090 and CLOINNGCF_964243965_15145 and CLOINNGCF_964243965_15150 and CLOINNGCF_964243965_15155
   MetaNetX MNXR97470

26. Dipeptide transport via ABC system  gly asp (DIPEPabc13)
   ATP [cytosol] + Gly asp L [extracellular space] + H2O [cytosol] => ADP [cytosol] + Gly asp L [cytosol] + H+ [cytosol] + Phosphate [cytosol]
   Genes: CLOINNGCF_964243965_15090 and CLOINNGCF_964243965_15145 and CLOINNGCF_964243965_15150 and CLOINNGCF_964243965_15155
   MetaNetX MNXR142734

27. Dipeptide transport via ABC system  gly pro L (DIPEPabc14)
   ATP [cytosol] + Gly pro L C7H12N2O3 [extracellular space] + H2O [cytosol] => ADP [cytosol] + Gly pro L C7H12N2O3 [cytosol] + H+ [cytosol] + Phosphate [cytosol]
   Genes: CLOINNGCF_964243965_15090 and CLOINNGCF_964243965_15145 and CLOINNGCF_964243965_15150 and CLOINNGCF_964243965_15155
   MetaNetX MNXR97472

28. Dipeptide transport via ABC system  cgly (DIPEPabc15)
   ATP [cytosol] + Cys Gly [extracellular space] + H2O [cytosol] => ADP [cytosol] + Cys Gly [cytosol] + H+ [cytosol] + Phosphate [cytosol]
   Genes: CLOINNGCF_964243965_15090 and CLOINNGCF_964243965_15145 and CLOINNGCF_964243965_15150 and CLOINNGCF_964243965_15155
   MetaNetX MNXR96656

29. Dipeptide transport via ABC system  ala glu (DIPEPabc3)
   Ala L glu L [extracellular space] + ATP [cytosol] + H2O [cytosol] => ADP [cytosol] + Ala L glu L [cytosol] + H+ [cytosol] + Phosphate [cytosol]
   Genes: CLOINNGCF_964243965_15090 and CLOINNGCF_964243965_15145 and CLOINNGCF_964243965_15150 and CLOINNGCF_964243965_15155
   MetaNetX MNXR97474

30. Dipeptide transport via ABC system  gly asn (DIPEPabc8)
   ATP [cytosol] + Gly asn L [extracellular space] + H2O [cytosol] => ADP [cytosol] + Gly asn L [cytosol] + H+ [cytosol] + Phosphate [cytosol]
   Genes: CLOINNGCF_964243965_15090 and CLOINNGCF_964243965_15145 and CLOINNGCF_964243965_15150 and CLOINNGCF_964243965_15155
   MetaNetX MNXR97479

31. D-serine transport via proton symport (DSERt2)
   H+ [extracellular space] + D-Serine [extracellular space] => H+ [cytosol] + D-Serine [cytosol]
   Genes: CLOINNGCF_964243965_07075
   MetaNetX MNXR97798

32. Iron (II) transport via ABC system (FE2abc)
   ATP [cytosol] + Fe2+ [extracellular space] + H2O [cytosol] => ADP [cytosol] + Fe2+ [cytosol] + H+ [cytosol] + Phosphate [cytosol]
   Genes: CLOINNGCF_964243965_04115 or CLOINNGCF_964243965_04330 or CLOINNGCF_964243965_06095 or CLOINNGCF_964243965_13790 or CLOINNGCF_964243965_19570 or (CLOINNGCF_964243965_06095 and CLOINNGCF_964243965_06100)
   MetaNetX MNXR99504

33. Iron (III) transport via ABC system (FE3abc), EC 3.6.3.30
   ATP [cytosol] + Iron (Fe3+) [extracellular space] + H2O [cytosol] => ADP [cytosol] + Iron (Fe3+) [cytosol] + H+ [cytosol] + Phosphate [cytosol]
   Genes: CLOINNGCF_964243965_10540 or CLOINNGCF_964243965_16090 or CLOINNGCF_964243965_16095 or CLOINNGCF_964243965_16100 or CLOINNGCF_964243965_17820 or (CLOINNGCF_964243965_16090 and CLOINNGCF_964243965_16095) or (CLOINNGCF_964243965_16090 and CLOINNGCF_964243965_16100) or (CLOINNGCF_964243965_16095 and CLOINNGCF_964243965_16100) or (CLOINNGCF_964243965_16090 and CLOINNGCF_964243965_16095 and CLOINNGCF_964243965_16100)
   Rhea 12332, 12333; MetaNetX MNXR99525

34. Iron  III  dicitrate transport via ABC system (FEDCabc)
   ATP [cytosol] + 2 Citrate [extracellular space] + Iron (Fe3+) [extracellular space] + H2O [cytosol] => ADP [cytosol] + 2 Citrate [cytosol] + Iron (Fe3+) [cytosol] + H+ [cytosol] + Phosphate [cytosol]
   Genes: CLOINNGCF_964243965_16090 or CLOINNGCF_964243965_16100 or (CLOINNGCF_964243965_16090 and CLOINNGCF_964243965_16100)
   MetaNetX MNXR99538

35. D-fructose transport via PEP:Pyr PTS (FRUpts)
   D-Fructose [extracellular space] + Phosphoenolpyruvate [cytosol] => D-Fructose 1-phosphate [cytosol] + Pyruvate [cytosol]
   Genes: CLOINNGCF_964243965_10870 or CLOINNGCF_964243965_11410 or (CLOINNGCF_964243965_02920 and CLOINNGCF_964243965_02925) or (CLOINNGCF_964243965_03050 and CLOINNGCF_964243965_12175) or (CLOINNGCF_964243965_13165 and CLOINNGCF_964243965_16775) or (CLOINNGCF_964243965_18955 and CLOINNGCF_964243965_18960) or (CLOINNGCF_964243965_00730 and CLOINNGCF_964243965_06655 and CLOINNGCF_964243965_10870) or (CLOINNGCF_964243965_00730 and CLOINNGCF_964243965_06655 and CLOINNGCF_964243965_11415) or (CLOINNGCF_964243965_00730 and CLOINNGCF_964243965_06655 and CLOINNGCF_964243965_13800) or (CLOINNGCF_964243965_00730 and CLOINNGCF_964243965_06655 and CLOINNGCF_964243965_13805) or (CLOINNGCF_964243965_00730 and CLOINNGCF_964243965_06655 and CLOINNGCF_964243965_13810) or (CLOINNGCF_964243965_01315 and CLOINNGCF_964243965_01320 and CLOINNGCF_964243965_06140) or (CLOINNGCF_964243965_00730 and CLOINNGCF_964243965_02560 and CLOINNGCF_964243965_06655 and CLOINNGCF_964243965_12040) or (CLOINNGCF_964243965_00915 and CLOINNGCF_964243965_02470 and CLOINNGCF_964243965_14960 and CLOINNGCF_964243965_17630) or (CLOINNGCF_964243965_02555 and CLOINNGCF_964243965_11970 and CLOINNGCF_964243965_15485 and CLOINNGCF_964243965_15490) or (CLOINNGCF_964243965_13885 and CLOINNGCF_964243965_13895 and CLOINNGCF_964243965_13900 and CLOINNGCF_964243965_13905)
   MetaNetX MNXR99661

36. Galactitol transport via PEP:Pyr PTS (GALTpts)
   Galactitol [extracellular space] + Phosphoenolpyruvate [cytosol] => Galactitol 1-phosphate [cytosol] + Pyruvate [cytosol]
   Genes: (CLOINNGCF_964243965_00730 and CLOINNGCF_964243965_06655) or (CLOINNGCF_964243965_02725 and CLOINNGCF_964243965_10690 and CLOINNGCF_964243965_18240) or (CLOINNGCF_964243965_10685 and CLOINNGCF_964243965_18235 and CLOINNGCF_964243965_20305) or (CLOINNGCF_964243965_10690 and CLOINNGCF_964243965_20295 and CLOINNGCF_964243965_20305) or (CLOINNGCF_964243965_00730 and CLOINNGCF_964243965_02725 and CLOINNGCF_964243965_06655 and CLOINNGCF_964243965_10690 and CLOINNGCF_964243965_20305)
   MetaNetX MNXR100018

37. D-glucosamine transport via PEP:Pyr PTS (GAMpts)
   D-Glucosamine [extracellular space] + Phosphoenolpyruvate [cytosol] => D-Glucosamine 6-phosphate [cytosol] + Pyruvate [cytosol]
   Genes: CLOINNGCF_964243965_08815 or CLOINNGCF_964243965_10655 or (CLOINNGCF_964243965_00730 and CLOINNGCF_964243965_06655) or (CLOINNGCF_964243965_00730 and CLOINNGCF_964243965_06655 and CLOINNGCF_964243965_10395)
   MetaNetX MNXR100034

38. D-glucose transport via ABC system (GLCabc), EC 3.6.3.17
   ATP [cytosol] + D-Glucose [extracellular space] + H2O [cytosol] => ADP [cytosol] + D-Glucose [cytosol] + H+ [cytosol] + Phosphate [cytosol]
   Genes: CLOINNGCF_964243965_10265 or (CLOINNGCF_964243965_09830 and CLOINNGCF_964243965_09835 and CLOINNGCF_964243965_19040)
   MetaNetX MNXR100236

39. D-glucose transport via PEP:Pyr PTS (GLCpts)
   D-Glucose [extracellular space] + Phosphoenolpyruvate [cytosol] => D-Glucose 6-phosphate [cytosol] + Pyruvate [cytosol]
   Genes: CLOINNGCF_964243965_05555 or CLOINNGCF_964243965_08815 or CLOINNGCF_964243965_10405 or CLOINNGCF_964243965_11465 or (CLOINNGCF_964243965_11455 and CLOINNGCF_964243965_11835) or (CLOINNGCF_964243965_00730 and CLOINNGCF_964243965_06655 and CLOINNGCF_964243965_10395) or (CLOINNGCF_964243965_00730 and CLOINNGCF_964243965_06655 and CLOINNGCF_964243965_13800) or (CLOINNGCF_964243965_00730 and CLOINNGCF_964243965_06655 and CLOINNGCF_964243965_13805) or (CLOINNGCF_964243965_00730 and CLOINNGCF_964243965_06655 and CLOINNGCF_964243965_13810) or (CLOINNGCF_964243965_00730 and CLOINNGCF_964243965_06655 and CLOINNGCF_964243965_10395 and CLOINNGCF_964243965_18680) or (CLOINNGCF_964243965_00730 and CLOINNGCF_964243965_06655 and CLOINNGCF_964243965_13820 and CLOINNGCF_964243965_18680)
   MetaNetX MNXR100237

40. L-glutamine transport via ABC system (GLNabc), EC 3.6.3.21
   ATP [cytosol] + L-Glutamine [extracellular space] + H2O [cytosol] => ADP [cytosol] + L-Glutamine [cytosol] + H+ [cytosol] + Phosphate [cytosol]
   Genes: CLOINNGCF_964243965_05610 or CLOINNGCF_964243965_13235 or CLOINNGCF_964243965_13240 or CLOINNGCF_964243965_17095
   Rhea 29895, 29896; MetaNetX MNXR100258

41. L-glutamate transport via ABC system (GLUabc), EC 3.6.3.21
   ATP [cytosol] + L-Glutamate [extracellular space] + H2O [cytosol] => ADP [cytosol] + L-Glutamate [cytosol] + H+ [cytosol] + Phosphate [cytosol]
   Genes: CLOINNGCF_964243965_13235 or CLOINNGCF_964243965_13240 or CLOINNGCF_964243965_17095 or (CLOINNGCF_964243965_13845 and CLOINNGCF_964243965_17090)
   Rhea 29035, 29036; MetaNetX MNXR100299

42. Na+/glutamate symport (GLUt4)
   L-Glutamate [extracellular space] + Sodium [extracellular space] => L-Glutamate [cytosol] + Sodium [cytosol]
   Genes: CLOINNGCF_964243965_17845
   Rhea 29031, 29032; MetaNetX MNXR100285

43. Glycine betaine transport via ABC system (GLYBabc)
   ATP [cytosol] + Glycine betaine [extracellular space] + H2O [cytosol] => ADP [cytosol] + Glycine betaine [cytosol] + H+ [cytosol] + Phosphate [cytosol]
   Genes: CLOINNGCF_964243965_05730 or CLOINNGCF_964243965_07475 or CLOINNGCF_964243965_12085 or (CLOINNGCF_964243965_12085 and CLOINNGCF_964243965_14810 and CLOINNGCF_964243965_14815)
   Rhea 32783, 32784; MetaNetX MNXR100314

44. Sn-Glycerol 3-phosphate transport via ABC system (GLYC3Pabc), EC 3.6.3.20
   ATP [cytosol] + Glycerol 3-phosphate [extracellular space] + H2O [cytosol] => ADP [cytosol] + Glycerol 3-phosphate [cytosol] + H+ [cytosol] + Phosphate [cytosol]
   Genes: CLOINNGCF_964243965_19040
   Rhea 21668, 21669; MetaNetX MNXR100320

45. Gly-Cys ABC transporters (GLYCYSabc)
   ATP [cytosol] + Gly-Cys [extracellular space] + H2O [cytosol] => ADP [cytosol] + Gly-Cys [cytosol] + Phosphate [cytosol]

46. Dipeptide transport via ABC system gly-gln (GLYGLNtr)
   ATP [cytosol] + Gly-Gln [extracellular space] + H2O [cytosol] => ADP [cytosol] + Gly-Gln [cytosol] + H+ [cytosol] + Phosphate [cytosol]

47. Tripeptide transport (GLYGLYGLNtr)
   ATP [cytosol] + Glycine-glycine-glutamine tripeptide [extracellular space] + H2O [cytosol] => ADP [cytosol] + Glycine-glycine-glutamine tripeptide [cytosol] + H+ [cytosol] + Phosphate [cytosol]

48. Gly-Leu ABC transporters (GLYLEUtr)
   ATP [cytosol] + Gly-Leu [extracellular space] + H2O [cytosol] => ADP [cytosol] + Gly-Leu [cytosol] + Phosphate [cytosol]

49. Dipeptide transport via ABC system gly-met (GLYMETtr)
   ATP [cytosol] + Gly-Met [extracellular space] + H2O [cytosol] => ADP [cytosol] + Gly-Met [cytosol] + H+ [cytosol] + Phosphate [cytosol]

50. Gly-Phe ABC transporters (GLYPHEtr)
   ATP [cytosol] + Gly-Phe [extracellular space] + H2O [cytosol] => ADP [cytosol] + Gly-Phe [cytosol] + Phosphate [cytosol]

51. Gly-Try ABC transporters (GLYTYRabc)
   ATP [cytosol] + Gly-Tyr [extracellular space] + H2O [cytosol] => ADP [cytosol] + Gly-Tyr [cytosol] + Phosphate [cytosol]

52. Glutathione transport (GTHRDt2_1)
   ATP [cytosol] + Reduced glutathione [extracellular space] + H2O [cytosol] => ADP [cytosol] + Reduced glutathione [cytosol] + H+ [cytosol] + Phosphate [cytosol]
   Genes: CLOINNGCF_964243965_05610 or CLOINNGCF_964243965_13845 or (CLOINNGCF_964243965_10540 and CLOINNGCF_964243965_12155) or (CLOINNGCF_964243965_06630 and CLOINNGCF_964243965_10540 and CLOINNGCF_964243965_12155)

53. H2s transport (diffusion) (H2St1)
   Hydrogen sulfide [cytosol] <=> Hydrogen sulfide [extracellular space]
   Genes: none (spontaneous)
   MetaNetX MNXR100494

54. L-histidine transport via ABC system (HISabc), EC 3.6.3.21
   ATP [cytosol] + H2O [cytosol] + L-Histidine [extracellular space] => ADP [cytosol] + H+ [cytosol] + L-Histidine [cytosol] + Phosphate [cytosol]
   Genes: CLOINNGCF_964243965_13235 or CLOINNGCF_964243965_13240 or CLOINNGCF_964243965_17095
   Rhea 29891, 29892; MetaNetX MNXR100644

55. Hydroxymethl pyrimidine phosphate ABC transport (HMPPtr)
   4-Amino-5-hydroxymethyl-2-methylpyrimidine [extracellular space] + ATP [cytosol] + H2O [cytosol] => 4-Amino-5-hydroxymethyl-2-methylpyrimidine [cytosol] + ADP [cytosol] + H+ [cytosol] + Phosphate [cytosol]

56. Hydroquinone transport inout via proton symport (HQNt6)
   H+ [extracellular space] + Hydroquinone [extracellular space] <=> H+ [cytosol] + Hydroquinone [cytosol]
   MetaNetX MNXR100703

57. L-isoleucine transport via ABC system (ILEabc)
   ATP [cytosol] + H2O [cytosol] + L-Isoleucine [extracellular space] => ADP [cytosol] + H+ [cytosol] + L-Isoleucine [cytosol] + Phosphate [cytosol]
   Genes: CLOINNGCF_964243965_13235 or CLOINNGCF_964243965_13240 or CLOINNGCF_964243965_17095 or (CLOINNGCF_964243965_15165 and CLOINNGCF_964243965_15170 and CLOINNGCF_964243965_15175 and CLOINNGCF_964243965_15180 and CLOINNGCF_964243965_15185)
   Rhea 29819, 29820; MetaNetX MNXR100821

58. L isoleucine reversible transport via proton symport (ILEt2r)
   H+ [extracellular space] + L-Isoleucine [extracellular space] => H+ [cytosol] + L-Isoleucine [cytosol]
   Genes: CLOINNGCF_964243965_10255 or CLOINNGCF_964243965_18145 or (CLOINNGCF_964243965_10250 and CLOINNGCF_964243965_10255)
   MetaNetX MNXR100822

59. Inositol transport in via ABC transport (INSTabc)
   ATP [cytosol] + H2O [cytosol] + Myo-Inositol [extracellular space] => ADP [cytosol] + H+ [cytosol] + Myo-Inositol [cytosol] + Phosphate [cytosol]
   Genes: CLOINNGCF_964243965_10265
   MetaNetX MNXR100846

60. Potassium ABC transporter (Kabc), EC 3.6.3.10, 3.6.3.12
   ATP [cytosol] + H2O [cytosol] + Potassium [extracellular space] => ADP [cytosol] + H+ [cytosol] + Potassium [cytosol] + Phosphate [cytosol]
   Genes: CLOINNGCF_964243965_08960 or (CLOINNGCF_964243965_08950 and CLOINNGCF_964243965_08955)
   Rhea 16777, 16778; MetaNetX MNXR100657

61. Potassium transport via uniport (facilitated diffusion) (Kt1)
   Potassium [extracellular space] <=> Potassium [cytosol]
   Genes: CLOINNGCF_964243965_08100 or CLOINNGCF_964243965_08925 or (CLOINNGCF_964243965_08930 and CLOINNGCF_964243965_08935)
   Rhea 29463, 29464; MetaNetX MNXR100950